Citrate cycle (TCA cycle) in Campylobacter jejuni subsp. jejuni (strain S3)
Subsystem of Path2Models BMID000000142668, a genome-scale metabolic model of Campylobacter jejuni subsp. jejuni (strain S3). It holds 24 reactions and 21 genes.
The model assigns no subsystems; reactions are grouped by the KEGG pathway of their KEGG reaction, so a group may be only a fragment of its pathway. Arrows are two-way because the pipeline did not curate directions.

1. oxalosuccinate carboxy-lyase (2-oxoglutarate-forming) (MNXR5404_i), EC 1.1.1.41, 1.1.1.42, 4.1.1.-
   H(+) + oxalatosuccinate(3-) <-> CO(2) + 2-oxoglutarate  (intracellular)
   Genes: CJS3_0521
   KEGG R00268

2. 2-oxoglutarate:ferredoxin oxidoreductase (decarboxylating) (MNXR3972_i), EC 1.2.7.3
   2 H(+) + CO(2) + 2 reduced ferredoxin + succinyl-CoA(5-) <-> CoA + 2 oxidized ferredoxin + 2-oxoglutarate  (intracellular)
   Genes: CJS3_0525 or CJS3_0526 or CJS3_0527 or CJS3_0528
   KEGG R01197

3. Isocitrate:NAD+ oxidoreductase (decarboxylating) (MNXR31728_i), EC 1.1.1.286, 1.1.1.41
   NAD(+) + isocitrate(3-) <-> NADH(2-) + CO(2) + 2-oxoglutarate  (intracellular)
   Genes: CJS3_0521
   KEGG R00709

4. R00621 (MNXR59171_i), EC 1.2.4.2
   2 H(+) + 2-oxoglutarate + Thiamine diphosphate <-> CO(2) + 3-Carboxy-1-hydroxypropyl-ThPP  (intracellular)
   Genes: CJS3_0525 or CJS3_0526 or CJS3_0527 or CJS3_0528
   KEGG R00621

5. R03316 (MNXR59473_i), EC 1.2.4.2
   [Dihydrolipoyllysine-residue succinyltransferase] S-succinyldihydrolipoyllysine + Thiamine diphosphate <-> 3-Carboxy-1-hydroxypropyl-ThPP + Enzyme N6-(lipoyl)lysine  (intracellular)
   Genes: CJS3_0525 or CJS3_0526 or CJS3_0527 or CJS3_0528
   KEGG R03316

6. enzyme N6-(dihydrolipoyl)lysine:NAD+ oxidoreductase (MNXR60456_i), EC 1.8.1.4
   H(+) + NADH(2-) + Enzyme N6-(lipoyl)lysine <-> dihydrolipoylprotein + NAD(+)  (intracellular)
   Genes: CJS3_0525 or CJS3_0526 or CJS3_0527 or CJS3_0528
   KEGG R07618

7. succinyl-CoA:enzyme N6-(dihydrolipoyl)lysine S-succinyltransferase (MNXR15076_i), EC 2.3.1.61
   dihydrolipoylprotein + succinyl-CoA(5-) <-> CoA + [Dihydrolipoyllysine-residue succinyltransferase] S-succinyldihydrolipoyllysine  (intracellular)
   Genes: CJS3_0525 or CJS3_0526 or CJS3_0527 or CJS3_0528
   KEGG R02570

8. (S)-malate:NAD+ oxidoreductase (MNXR3464_i), EC 1.1.1.299, 1.1.1.37, 1.1.1.38
   H(+) + NADH(2-) + oxaloacetate <-> NAD(+) + (S)-malate  (intracellular)
   Genes: CJS3_0522
   KEGG R00342

9. (S)-malate hydro-lyase (fumarate-forming) (MNXR2338_i), EC 4.2.1.2
   H2O + fumarate(2-) <-> (S)-malate  (intracellular)
   Genes: CJS3_1462
   KEGG R01082

10. ATP:oxaloacetate carboxy-lyase (transphosphorylating;phosphoenolpyruvate-forming) (MNXR4383_i), EC 4.1.1.49
   CO(2) + ADP + phosphoenolpyruvate <-> ATP + oxaloacetate  (intracellular)
   Genes: CJS3_0974
   KEGG R00341

11. acetyl-CoA:oxaloacetate C-acetyltransferase (thioester-hydrolysing) (MNXR1298_i), EC 2.3.3.1, 2.3.3.3, 4.1.3.7
   H2O + acetyl-CoA(4-) + oxaloacetate <-> H(+) + CoA + citrate  (intracellular)
   Genes: CJS3_1761
   KEGG R00351

12. citrate hydro-lyase (cis-aconitate-forming) (MNXR443_i), EC 4.2.1.3, 4.2.1.4
   H2O + cis-aconitate(3-) <-> citrate  (intracellular)
   Genes: CJS3_0879
   KEGG R01325

13. acetyl-CoA:oxaloacetate C-acetyltransferase [(pro-S)-carboxymethyl-forming, ADP-phosphorylating] (MNXR389_i), EC 2.3.3.8, 4.1.3.6
   CoA + citrate + ATP <-> acetyl-CoA(4-) + oxaloacetate + ADP + phosphate  (intracellular)
   Genes: CJS3_1761
   KEGG R00352

14. pyruvate:ferredoxin 2-oxidoreductase (CoA-acetylating) (MNXR56605_i), EC 1.2.7.-, 1.2.7.1
   H(+) + CO(2) + reduced ferredoxin + acetyl-CoA(4-) <-> CoA + oxidized ferredoxin + pyruvate  (intracellular)
   Genes: CJS3_1556
   KEGG R01196

15. Pyruvate:carbon-dioxide ligase (ADP-forming) (MNXR4112_i), EC 6.4.1.1
   pyruvate + ATP + bicarbonate <-> H(+) + oxaloacetate + ADP + phosphate  (intracellular)
   Genes: CJS3_0975
   KEGG R00344

16. GTP:oxaloacetate carboxy-lyase (adding GTP;phosphoenolpyruvate-forming) (MNXR55831_i), EC 4.1.1.32
   H(+) + oxaloacetate + GTP <-> CO(2) + GDP(2-) + phosphoenolpyruvate  (intracellular)
   Genes: CJS3_0974
   KEGG R00431

17. pyruvate:thiamin diphosphate acetaldehydetransferase (decarboxylating) (MNXR59103_i), EC 1.2.4.1, 2.2.1.6, 4.1.1.1
   H(+) + H(+) + pyruvate + Thiamine diphosphate <-> CO(2) + 2-Hydroxyethyl-ThPP  (intracellular)
   Genes: CJS3_0564 or CJS3_0565
   KEGG R00014

18. ITP:oxaloacetate carboxy-lyase (adding ITP; phosphoenolpyruvate-forming) (MNXR57656_i), EC 4.1.1.32, 4.1.1.49
   H(+) + CO(2) + phosphoenolpyruvate + IDP <-> ITP(3-) + oxaloacetate  (intracellular)
   Genes: CJS3_0974
   KEGG R00726

19. Succinate:CoA ligase (IDP-forming) (MNXR59181_i), EC 6.2.1.4
   H(+) + phosphate + IDP + succinyl-CoA(5-) <-> CoA + succinate(2-) + ITP(3-)  (intracellular)
   Genes: CJS3_0523 or CJS3_0524
   KEGG R00727

20. Succinate:CoA ligase (ADP-forming) (MNXR4958_i), EC 6.2.1.4, 6.2.1.5
   ADP + phosphate + succinyl-CoA(5-) <-> CoA + succinate(2-) + ATP  (intracellular)
   Genes: CJS3_0523 or CJS3_0524
   KEGG R00405

21. Succinate:CoA ligase (GDP-forming) (MNXR55927_i), EC 6.2.1.4
   H(+) + CoA + succinate(2-) + GTP <-> GDP(2-) + phosphate + succinyl-CoA(5-)  (intracellular)
   Genes: CJS3_0523 or CJS3_0524
   KEGG R00432

22. Succinate:ubiquinone oxidoreductase (MNXR35686_i), EC 1.3.5.1
   succinate(2-) + Ubiquinone <-> Ubiquinol + fumarate(2-)  (intracellular)
   Genes: CJS3_0398 or CJS3_0399 or CJS3_0400 or CJS3_0426 or CJS3_0427
   KEGG R02164

23. Isocitrate:NADP+ oxidoreductase (MNXR35657_i), EC 1.1.1.42
   H(+) + oxalatosuccinate(3-) + NADPH <-> NADP(+) + isocitrate(3-)  (intracellular)
   Genes: CJS3_0521
   KEGG R01899

24. isocitrate hydro-lyase (cis-aconitate-forming) (MNXR30609_i), EC 4.2.1.3
   H2O + cis-aconitate(3-) <-> isocitrate(3-)  (intracellular)
   Genes: CJS3_0879
   KEGG R01900